One subsystem of AGORA2 Enterococcus faecalis B3336, a genome-scale metabolic model of Enterococcus faecalis B3336, version 2.01: 7 reactions and 9 genes.

1. L-arabinitol:NADP oxidoreductase, EC 1.1.1.21
   L-arabinitol + NADP+ ⇌ L-arabinose + H+ + NADPH  (cytosol)
   Genes: SQ3_RS08785 or SQ3_RS11290

2. D-mannonate hydrolyase, EC 4.2.1.8
   D-Mannonate → 2-Dehydro-3-deoxy-D-gluconate + H2O  (cytosol)
   Genes: SQ3_RS06305

3. 2-dehydro-3-deoxygluconokinase, EC 2.7.1.178, 2.7.1.45
   2-Dehydro-3-deoxy-D-gluconate + ATP → 2-Dehydro-3-deoxy-D-gluconate 6-phosphate + ADP + H+  (cytosol)
   Genes: SQ3_RS07795 or SQ3_RS16480

4. L-ribulose-5-phosphate 3-epimerase, EC 5.1.3.22, 5.-.-.-
   L-Ribulose 5-phosphate ⇌ L-Xylulose 5-phosphate  (cytosol)
   Genes: 1157398.3.2829_38.peg

5. L-ribulose-phosphate 4-epimerase, EC 5.1.3.4
   L-Ribulose 5-phosphate ⇌ D-xylulose 5-phosphate(2-)  (cytosol)
   Genes: SQ3_RS11260

6. Rhamnulokinase, EC 2.7.1.5
   ATP + L-xylulose ⇌ ADP + H+ + L-Xylulose 1-phosphate  (cytosol)
   Genes: SQ3_RS07835

7. xylose isomerase, EC 5.3.1.5
   aldehydo-D-xylose ⇌ D-xylulose  (cytosol)
   Genes: SQ3_RS08425

Genes: SQ3_RS08785, SQ3_RS11290, SQ3_RS07795, SQ3_RS16480, SQ3_RS06305, 1157398.3.2829_38.peg, SQ3_RS11260, SQ3_RS07835, SQ3_RS08425

Subsystem: Pentose and glucuronate interconversions